Tryptophan metabolism - Zymomonas mobilis subsp. mobilis ATCC 29191
KEGG pathway zmb00380
Organism: Zymomonas mobilis subsp. mobilis ATCC 29191 (Prokaryotes > Bacteria > Alphaproteobacteria > Zymomonas)
The steps and any description are KEGG's general ones. This genome's genes are matched to them by orthology.
Class: Metabolism > Amino acid metabolism

[Reactions]
3-Hydroxyanthranilate => Cinnavalininate. 2 3-Hydroxyanthranilate + 4 Oxygen <=> Cinnavalininate + 2 Superoxide + 2 Hydrogen peroxide + 2 H+ (R02670, EC 1.11.1.6). Catalysed by catalase: ZZ6_0382.
3-Indoleacetonitrile => Indole-3-acetate. 3-Indoleacetonitrile + 2 H2O <=> Indole-3-acetate + Ammonia (R03093, EC 3.5.5.1). Catalysed by nitrilase: ZZ6_0126.
2-Oxoadipate => Glutaryl-CoA. 2-Oxoadipate + CoA + NAD+ <=> Glutaryl-CoA + CO2 + NADH + H+ (R01933, EC 1.2.1.-). Catalysed by dihydrolipoyl dehydrogenase: ZZ6_0755.
